# Glyoxylate and dicarboxylate metabolism - Chlamydia psittaci 01DC12
KEGG pathway cpsd00630
Organism: Chlamydia psittaci 01DC12 (Prokaryotes > Bacteria > Chlamydiota > Chlamydia)
Projected from a reference pathway through KEGG orthologs, so not all of it need apply to this organism.
Class: Metabolism > Carbohydrate metabolism

[Reactions]
* Glycine => L-Serine. 5,10-Methylenetetrahydrofolate + Glycine + H2O <=> Tetrahydrofolate + L-Serine (R00945, EC 2.1.2.1). Catalysed by glycine hydroxymethyltransferase: glyA (BN356_2321).
* Glycine => Ammonia. Glycine + Tetrahydrofolate + NAD+ <=> 5,10-Methylenetetrahydrofolate + Ammonia + CO2 + NADH + H+ (R01221, EC 1.4.1.27). Catalysed by dihydrolipoyl dehydrogenase: pdhD (BN356_9231); glycine cleavage system H protein: BN356_3561.
* (S)-Malate <=> Oxaloacetate. (S)-Malate + NAD+ <=> Oxaloacetate + NADH + H+ (R00342, EC 1.1.1.37). Catalysed by malate dehydrogenase: BN356_7221.

[Compounds on the reference map, across all species]
Oxygen; CO2; Ammonia; Pyruvate; Acetyl-CoA; L-Glutamate; 2-Oxoglutarate; Hydrogen peroxide; Acetate; Oxaloacetate; Glycine; Succinate; Glyoxylate; Formate; L-Glutamine; L-Serine; Succinyl-CoA; Propanoyl-CoA; Glycerone phosphate; Butanoyl-CoA; (S)-Malate; Citrate; Glycolate; Hydroxypyruvate; 3-Phospho-D-glycerate; Oxalate; D-Glycerate; Glycolaldehyde; Isocitrate; Oxalyl-CoA; Acetoacetyl-CoA; cis-Aconitate; meso-Tartaric acid; 2-Phospho-D-glycerate; (S)-Methylmalonyl-CoA; Formyl-CoA; Crotonoyl-CoA; Pentanoyl-CoA; (R,R)-Tartaric acid; Dihydroxyfumarate; 2-Phosphoglycolate; 4-Hydroxy-2-oxoglutarate; 2-Hydroxy-3-oxopropanoate; D-Ribulose 1,5-bisphosphate; (R)-Methylmalonyl-CoA; Ethylene glycol; Mesaconate; 3-Ethylmalate; 3-Oxalomalate; 3-Propylmalate; Formyl phosphate; 2-Hydroxy-3-oxoadipate; 2-Hydroxy-3-oxosuccinate; trans-2,3-Epoxysuccinate; (R)-3-Hydroxybutanoyl-CoA; L-threo-3-Methylaspartate; L-Malyl-CoA; L-erythro-3-Methylmalyl-CoA; 2-Methylfumaryl-CoA; N-Formylderivatives; (2S)-Ethylmalonyl-CoA; (2S)-Methylsuccinyl-CoA; (2R)-Ethylmalonyl-CoA; D-Ribulose 1-phosphate

[Related pathways]
* Glycolysis / Gluconeogenesis; Citrate cycle (TCA cycle); Pentose phosphate pathway; Purine metabolism; Alanine, aspartate and glutamate metabolism; Glycine, serine and threonine metabolism; Pyruvate metabolism; Carbon fixation by Calvin cycle
